One subsystem of Path2Models BMID000000141308, a genome-scale metabolic model of Klebsiella pneumoniae (strain 342): 1 reaction and 2 genes.
The model assigns no subsystems; reactions are grouped by the KEGG pathway of their KEGG reaction, so a group may be only a fragment of its pathway. Arrows are two-way because the pipeline did not curate directions.

- 2 H(+) + NADH(2-) + flavin mononucleotide <=> FMNH2 + NAD(+) in the intracellular. FMNH2:NAD+ oxidoreductase (EC 1.5.1.-, 1.5.1.29, 1.5.1.39, 1.5.1.41, 1.5.1.42), encoded by KPK_5335 or KPK_3595.

Subsystem: Biosynthesis of type II polyketide products